1659.4 (emmamglass/PATHGENN): Riboflavin metabolism
Organism: Actinomyces israelii
5 reactions and 5 genes.
The model file names no subsystems; reactions are grouped by the subsystem or pathway that their identifiers have in BiGG, VMH, KEGG or MetaCyc, so a group may be only a fragment of its pathway.
Identifiers like air:NCTC12972_01771 are KEGG genes, often of other species, which seem to stand in for this genome's matching genes.

reaction | equation | compartment | EC | gene rule | PMID
5-amino-6-(5-phosphoribitylamino)uracil phosphatase | 5-Amino-6--5-phosphoribitylaminouracil + H2O => 4--1-D-Ribitylamino-5-aminouracil + Phosphate | cytosol | 3.1.3.-, 3.1.3.104 | air:NCTC12972_01771 or rpla:A4Z71_06565 or erm:EYR00_04730 | -
Hydroquinone:oxygen oxidoreductase | O2 + 2 Quinol => 2 Chinone + 2 H2O | cytosol | 1.14.18.1 | - | -
ATP:riboflavin 5'-phosphotransferase | ATP + Riboflavin <=> ADP + FMN | cytosol | 2.7.1.26 | air:NCTC12972_01142 or sbr:SY1_23010 | -
ATP:FMN adenylyltransferase | ATP + FMN => PPi + FAD | cytosol | 2.7.7.2 | air:NCTC12972_01142 or sbr:SY1_23010 | -
Fmn Hydrolase | H2O + FMN => Phosphate + H+ + Riboflavin | cytosol | 3.1.3.-, 3.1.3.102, 3.1.3.2 | erm:EYR00_04730 | -

Genes: air:NCTC12972_01142, sbr:SY1_23010, air:NCTC12972_01771, rpla:A4Z71_06565, erm:EYR00_04730